1631871.0 (lanl/friendlyNets): Porphyrin and chlorophyll metabolism
Organism: Weissella thailandensis
15 reactions and 1 gene.
The model file names no subsystems; reactions are grouped by the subsystem or pathway that their identifiers have in BiGG, VMH, KEGG or MetaCyc, so a group may be only a fragment of its pathway.

1. ATP:cobinamide Cobeta-adenosyltransferase (rxn05029_c0), EC 2.5.1.17
   ATP + H+ + Cobinamide → Triphosphate + Adenosyl cobinamide  (cytosol)

2. Adenosyl cobinamide kinase (rxn03536_c0), EC 2.7.1.156
   Adenosyl cobinamide + ATP → Adenosyl cobinamide phosphate + ADP + H+  (cytosol)

3. Adenosyl cobinamide phosphate guanyltransferase (rxn03537_c0), EC 2.7.7.62
   GTP + Adenosyl cobinamide phosphate → Adenosylcobinamide-GDP + PPi + H+  (cytosol)

4. Adenosylcobalamin 5'-phosphate synthase (rxn03538_c0), EC 2.7.8.26
   alpha-Ribazole + Adenosylcobinamide-GDP → H+ + GMP + Calomide  (cytosol)

5. Nicotinate-nucleotide:dimethylbenzimidazole phospho-D-ribosyltransferase (rxn02897_c0), EC 2.4.2.21
   Nicotinate ribonucleotide + Dimethylbenzimidazole → H+ + Niacin + alpha-Ribazole 5'-phosphate  (cytosol)

6. alpha-ribazole 5-phosphate phosphatase (rxn03150_c0), EC 3.1.3.73
   alpha-Ribazole 5'-phosphate + H2O → alpha-Ribazole + Phosphate  (cytosol)

7. L-Glutamate:tRNA(Glu) ligase (AMP-forming) (rxn06937_c0), EC 6.1.1.17, 6.1.1.24
   tRNA-Glu + ATP + L-Glutamate → L-Glutamyl-tRNA-Glu + PPi + AMP + H+  (cytosol)
   Genes: WP_075270194.1 or WP_075270194.1

8. L-glutamate-semialdehyde: NADP+ oxidoreductase(L-glutamyl-tRNA(Glu)-forming) (rxn06591_c0), EC 1.2.1.70
   NADPH + H+ + L-Glutamyl-tRNA-Glu → NADP + L-Glutamate1-semialdehyde + tRNA-Glu  (cytosol)

9. (S)-4-Amino-5-oxopentanoate 4,5-aminomutase (rxn01629_c0), EC 5.4.3.8
   L-Glutamate1-semialdehyde → 5-Aminolevulinate  (cytosol)

10. 5-aminolevulinate hydro-lyase (adding 5-aminolevulinate and cyclizing; porphobilinogen-forming) (rxn00029_c0), EC 4.2.1.24
   2 5-Aminolevulinate → 2 H2O + H+ + Porphobilinogen  (cytosol)

11. porphobilinogen:(4-[2-carboxyethyl]-3-[carboxymethyl]pyrrol-2-yl)methyltransferase (hydrolysing) (rxn00060_c0), EC 2.5.1.61, 4.3.1.8
   4 Porphobilinogen + H2O → Hydroxymethylbilane + 4 NH3  (cytosol)

12. Hydroxymethylbilane hydro-lyase(cyclizing) (rxn02264_c0), EC 4.2.1.75
   Hydroxymethylbilane → UroporphyrinogenIII + H2O  (cytosol)

13. S-Adenosyl-L-methionine:uroporphyrin-III C-methyltransferase (rxn02287_c0), EC 2.1.1.107
   2 S-Adenosyl-L-methionine + UroporphyrinogenIII → 2 S-Adenosyl-homocysteine + H+ + Precorrin 2  (cytosol)

14. S-Adenosyl-L-methionine:uroporphyrin-III C-methyltransferase (rxn02774_c0), EC 1.3.1.76
   Precorrin 2 + NAD → Sirohydrochlorin + NADH + 2 H+  (cytosol)

15. S-Adenosyl-L-methionine:uroporphyrin-III C-methyltransferase (rxn02056_c0), EC 4.99.1.4
   Sirohydrochlorin + Fe2+ → 2 H+ + Siroheme  (cytosol)